Cyanoamino acid metabolism in Prevotella denticola (strain F0289)
Subsystem of Path2Models BMID000000141398, a genome-scale metabolic model of Prevotella denticola (strain F0289). It holds 8 reactions and 9 genes.
The model assigns no subsystems; reactions are grouped by the KEGG pathway of their KEGG reaction, so a group may be only a fragment of its pathway. Arrows are two-way because the pipeline did not curate directions.

- (6R)-5,10-methylenetetrahydrofolate + H2O + glycine <=> L-serine + (6S)-5,6,7,8-tetrahydrofolate in the intracellular. 5,10-Methylenetetrahydrofolate:glycine hydroxymethyltransferase (EC 2.1.2.1), encoded by HMPREF9137_1533 or HMPREF9137_2193 or MetaCyc_GHQS_1532_MONOMER. KEGG R00945.
- H2O + linamarin <=> beta-D-glucose + 2-hydroxy-2-methylpropanenitrile in the intracellular. RXN-5341.c (EC 3.2.1.21), encoded by HMPREF9137_1998 or MetaCyc_GHQS_1996_MONOMER. KEGG R10040.
- beta-D-glucose + (2R)-2-hydroxy-2-methylbutanenitrile <=> lotaustralin + H2O in the intracellular. RXN-9674.c (EC 3.2.1.21), encoded by HMPREF9137_1998 or MetaCyc_GHQS_1996_MONOMER. KEGG R10039.
- H2O + dhurrin <=> beta-D-glucose + (S)-4-hydroxymandelonitrile in the intracellular. RXN-9588.c (EC 3.2.1.-, 3.2.1.21), encoded by HMPREF9137_1998. KEGG R10035.
- H2O + (R)-amygdalin <=> (R)-prunasin + D-glucopyranose in the intracellular. amygdalin beta-glucosidase (EC 3.2.1.117, 3.2.1.21), encoded by HMPREF9137_1998. KEGG R02985.
- H2O + (R)-prunasin <=> mandelonitrile + D-glucopyranose in the intracellular. (R)-Prunasin beta-D-glucohydrolase (EC 3.2.1.118, 3.2.1.21), encoded by HMPREF9137_1998. KEGG R02558.
- H(+) + diphosphate(3-) + AMP + L-asparagine zwitterion <=> NH4(+) + ATP + L-aspartate(1-) in the intracellular. L-aspartate:ammonia ligase (AMP-forming) (EC 6.3.1.1, 6.3.5.4), encoded by HMPREF9137_1566 or HMPREF9137_2433 or MetaCyc_GHQS_1564_MONOMER. KEGG R00483.
- NH4(+) + L-aspartate(1-) <=> L-asparagine zwitterion + H2O in the intracellular. L-Asparagine amidohydrolase (EC 3.5.1.1, 3.5.1.38, 3.5.5.4), encoded by HMPREF9137_2433 or HMPREF9137_1566 or MetaCyc_GHQS_2430_MONOMER. KEGG R00485.

Genes: HMPREF9137_1566, HMPREF9137_2433, MetaCyc_GHQS_1564_MONOMER, MetaCyc_GHQS_2430_MONOMER, HMPREF9137_1533, HMPREF9137_2193, MetaCyc_GHQS_1532_MONOMER, HMPREF9137_1998, MetaCyc_GHQS_1996_MONOMER